One subsystem of 39777.9 (emmamglass/PATHGENN), a genome-scale metabolic model of Veillonella atypica: 12 reactions and 18 genes.
The model file names no subsystems; reactions are grouped by the subsystem or pathway that their identifiers have in BiGG, VMH, KEGG or MetaCyc, so a group may be only a fragment of its pathway.
Identifiers like vat:B7L28_09095 are KEGG genes, often of other species, which seem to stand in for this genome's matching genes.

1. Lactate Racemase, EC 5.1.2.1
   L-Lactate <=> D-Lactate  (cytosol)
   Genes: vat:B7L28_09095 or vat:B7L28_04765

2. D-Lactate Dehydrogenase, EC 1.1.1.28
   D-Lactate + NAD <=> NADH + Pyruvate + H+  (cytosol)
   Genes: ebm:SG0102_13240

3. Pyruvate:Ubiquinone Oxidoreductase, EC 1.2.5.1
   Ferricytochrome b1 + H2O + Pyruvate <=> Ferrocytochrome b1 + CO2 + Acetate + 2 H+  (cytosol)
   Genes: vat:B7L28_04615

4. Pyruvate Formate Lyase, EC 2.3.1.54
   CoA + Pyruvate <=> Acetyl-CoA + Formate  (cytosol)
   Genes: vat:B7L28_01100 or vat:B7L28_01095

5. Acetyl-CoA hydrolase, EC 3.1.2.1
   H2O + Acetyl-CoA => CoA + Acetate + H+  (cytosol)
   Genes: rle:pRL90030

6. NTP:pyruvate O2-phosphotransferase, EC 2.7.1.40
   NTP + Pyruvate <=> NDP + Phosphoenolpyruvate + H+  (cytosol)
   Genes: vat:B7L28_07105

7. ATP:pyruvate, water phosphotransferase, EC 2.7.9.2
   H2O + ATP + Pyruvate => Phosphate + AMP + Phosphoenolpyruvate + 3 H+  (cytosol)
   Genes: vat:B7L28_05200

8. 'malic' enzyme, EC 1.1.1.38, 1.1.1.39
   NAD + L-Malate <=> NADH + CO2 + Pyruvate  (cytosol)
   Genes: vat:B7L28_02320

9. Glyoxalase Ii, EC 3.1.2.6
   (R)-S-Lactoylglutathione + H2O <=> GSH + H+ + D-Lactate  (cytosol)
   Genes: vat:B7L28_06090 or haxi:HAALTHF_35130n or dpi:BN4_11624 or vat:B7L28_03955

10. (R)-S-Lactoylglutathione methylglyoxal-lyase (isomerizing), EC 4.4.1.5
   (R)-S-Lactoylglutathione <=> GSH + 2-Oxopropanal  (cytosol)
   Genes: lyz:DCE79_06700 or vat:B7L28_06935

11. Acylphosphatase, EC 3.6.1.7
   H2O + Acetylphosphate => Phosphate + Acetate + H+  (cytosol)
   Genes: pecq:AD017_30410

12. Oxaloacetate Carboxy-Lyase (Pyruvate-Forming), EC 1.1.1.38, 1.1.1.40, 4.1.1.112
   Oxaloacetate + H+ => CO2 + Pyruvate  (cytosol)
   Genes: vat:B7L28_02100

Subsystem: Pyruvate metabolism